Valine, leucine and isoleucine degradation in Cutibacterium acnes SK137
Subsystem of 553199.9 (emmamglass/PATHGENN), a genome-scale metabolic model of Cutibacterium acnes SK137. It holds 15 reactions and 11 genes.
The model file names no subsystems; reactions are grouped by the subsystem or pathway that their identifiers have in BiGG, VMH, KEGG or MetaCyc, so a group may be only a fragment of its pathway.
The model names genes by KEGG entries, such as dex:HWD60_13890. These are probably homologs, not this organism's own genes.

- Methacrylyl-CoA + H2O <=> (S)-3-Hydroxyisobutyryl-CoA in the cytosol. (S)-3-Hydroxyisobutyryl-CoA hydro-lyase (EC 4.2.1.17), encoded by dex:HWD60_13890 or pak:HMPREF0675_4955.
- Dimethylacryloyl-CoA + H2O <=> 3-Hydroxyisovaleryl-CoA in the cytosol. Enoyl-Coa Hydratase, 3-Hydroxyisovaleryl-Coa Forming (EC 4.2.1.17), encoded by dex:HWD60_13890 or pak:HMPREF0675_4955.
- 2-methyl-3-hydroxy-butyryl-CoA <=> Tiglyl-CoA + H2O in the cytosol. Unsaturated Acyl-Coa Hydratase (EC 4.2.1.17), encoded by dex:HWD60_13890 or pak:HMPREF0675_4955.
- 3-Oxo-2-methylpropanoate + H2O + NAD <=> Methylmalonate + NADH + 2 H+ in the cytosol. (S)-Methylmalonate semialdehyde:NAD+ oxidoreductase (EC 1.2.1.3), encoded by sld:T261_0279.
- L-methylmalonyl-CoA <=> D-methylmalonyl-CoA in the cytosol. Methylmalonyl-Coa Epimerase (EC 5.1.99.1), encoded by pak:HMPREF0675_4166.
- L-methylmalonyl-CoA <=> Succinyl-CoA in the cytosol. (R)-Methylmalonyl-Coa Coa-Carbonylmutase (EC 5.4.99.2), encoded by pak:HMPREF0675_3661 or pac:PPA0595.
- L-Valine + 2-Oxoglutarate <=> L-Glutamate + 3-Methyl-2-oxobutanoate in the cytosol. Valine Transaminase (EC 2.6.1.42, 2.6.1.6), encoded by pak:HMPREF0675_4416.
- L-Isoleucine + 2-Oxoglutarate <=> L-Glutamate + 3MOP in the cytosol. Isoleucine Transaminase (EC 2.6.1.42), encoded by pak:HMPREF0675_4416.
- L-Leucine + 2-Oxoglutarate <=> L-Glutamate + 4MOP in the cytosol. BRANCHED-CHAINAMINOTRANSFERLEU-RXN (EC 2.6.1.42, 2.6.1.6, 2.6.1.67), encoded by pak:HMPREF0675_4416.
- 4MOP + TPP + H+ <=> 3-Methyl-1-hydroxybutyl-TPP + CO2 in the cytosol. 3-methyl-2-oxobutanoate dehydrogenase, 4-Methyl-2-oxopentanoate transforming (EC 1.2.4.4), encoded by sta:STHERM_c19760.
- 3MOP + TPP + H+ <=> 2-Methyl-1-hydroxybutyl-TPP + CO2 in the cytosol. 3-methyl-2-oxobutanoate dehydrogenase, 3-Methyl-2-oxopentanoate transforming (EC 1.2.4.4), encoded by sta:STHERM_c19760.
- TPP + H+ + 3-Methyl-2-oxobutanoate <=> CO2 + 2-Methyl-1-hydroxypropyl-TPP in the cytosol. 3-methyl-2-oxobutanoate dehydrogenase (EC 1.2.4.4), encoded by sta:STHERM_c19760.
- 2-Methyl-1-hydroxypropyl-TPP + Lipoamide <=> TPP + S-(2-Methylpropionyl)-dihydrolipoamide in the cytosol. 3-methyl-2-oxobutanoate dehydrogenase, 2-Methyl-1-hydroxypropyl-ThPP transforming (EC 1.2.4.4), encoded by sta:STHERM_c19760.
- (2S)-2-methyl-3-oxopropanoate + NAD + CoA <=> NADH + CO2 + Propionyl-CoA in the cytosol. Methylmalonate-Semialdehyde Dehydrogenase (Acylating) (EC 1.2.1.27), encoded by pak:HMPREF0675_3499.
- ATP + Propionyl-CoA + H2CO3 => ADP + Phosphate + H+ + D-methylmalonyl-CoA in the cytosol. Propionyl-Coa Carboxylase (EC 6.4.1.3), encoded by pak:HMPREF0675_4759 or pak:HMPREF0675_4772.